One subsystem of EMBL GEMs Actinomyces gerencseriae DSM 6844, a genome-scale metabolic model of Actinomyces gerencseriae DSM 6844: 7 reactions and 5 genes.
The model file names no subsystems; reactions are grouped by the subsystem or pathway that their identifiers have in BiGG, VMH, KEGG or MetaCyc, so a group may be only a fragment of its pathway.

- FADH2 + O2 + 4-Hydroxyphenylacetate => FAD + H2O + 3-4-Dihydroxyphenylacetate in the cytosol. 4 hydroxyphenylacetate 3 monooxygenase FADH2 (EC 1.14.14.9), encoded by WP_034494399.1.
- O2 + 3-4-Dihydroxyphenylacetate => H+ + 2-Hydroxy-5-carboxymethylmuconate-Semialdehyde in the cytosol. 3 4 dihydroxyphenylacetate 2 3 dioxygenase (EC 1.13.11.15), no gene assigned.
- H2O + NAD+ + 2-Hydroxy-5-carboxymethylmuconate-Semialdehyde => 2 H+ + NADH + 5-Carboxymethyl-2-hydroxymuconate in the cytosol. 4 carboxy 2 hydroxymuconate 6 semialdehyde dehydrogenase (EC 1.2.1.60), encoded by WP_026407380.1.
- H+ + NADH + O2 + 4-Hydroxyphenylacetate => H2O + NAD+ + 3-4-Dihydroxyphenylacetate in the cytosol. 4 hydroxyphenylacetate 3 monooxygenase nadh (EC 1.14.14.9), encoded by WP_026407125.1 or WP_034494399.1.
- H+ + 5-Carboxy-2-oxohept-3-enedioate => CO2 + 2-Hydroxyhepta-2-4-dienedioate in the cytosol. 5 carboxy 2 oxohept 3 enedioate decarboxylation, encoded by WP_026406840.1.
- H2O + 2-Hydroxyhepta-2-4-dienedioate => 4-Hydroxy-2-ketopimelate in the cytosol. 2hh24dd hydratase, no gene assigned.
- 4-Hydroxy-2-ketopimelate => Pyruvate + Succinic semialdehyde in the cytosol. 4h2kpi Lyase (EC 4.1.2.52), encoded by WP_026406845.1.

Subsystem: 4 hydroxyphenylacetate catabolism